Pathway: Metabolic pathways - Vagococcus fluvialis (part 3 of 5)
KEGG pathway vfv01100
Organism: Vagococcus fluvialis (Prokaryotes > Bacteria > Bacilli > Vagococcus)
Projected from a reference pathway through KEGG orthologs, so not all of it need apply to this organism.

[Further reactions]
Propenoyl-CoA <=> Propanoyl-CoA. Propanoyl-CoA + NADP+ <=> Propenoyl-CoA + NADPH + H+ (R00919, EC 1.3.1.-). Catalysed by acrylyl-CoA reductase (NADPH): K5K99_03775.
Fumarate <=> (S)-Malate. (S)-Malate <=> Fumarate + H2O (R01082, EC 4.2.1.2). Catalysed by fumarate hydratase, class II: K5K99_10395.
Catechol <=> 2-Hydroxymuconate semialdehyde. Catechol + Oxygen <=> 2-Hydroxymuconate semialdehyde (R00816, EC 1.13.11.2). Catalysed by catechol 2,3-dioxygenase: K5K99_07845, K5K99_12975.
2-Hydroxymuconate <=> gamma-Oxalocrotonate (R03966, EC 5.3.2.6). Catalysed by 4-oxalocrotonate tautomerase: K5K99_12270.
Acetaldehyde <=> Acetyl-CoA. Acetaldehyde + CoA + NAD+ <=> Acetyl-CoA + NADH + H+ (R00228, EC 1.2.1.10). Catalysed by acetaldehyde dehydrogenase / alcohol dehydrogenase: adhE (K5K99_00690).
4-Methylcatechol <=> 2-Hydroxy-5-methyl-cis,cis-muconic semialdehyde. 4-Methylcatechol + Oxygen <=> 2-Hydroxy-5-methyl-cis,cis-muconic semialdehyde (R05295, EC 1.13.11.2). Catalysed by catechol 2,3-dioxygenase: K5K99_07845, K5K99_12975.
2-Hydroxy-5-methyl-cis,cis-muconate <=> 2-Oxo-5-methyl-cis-muconate (R05389, EC 5.3.2.6). Catalysed by 4-oxalocrotonate tautomerase: K5K99_12270.
Pyruvate <=> Phosphoenolpyruvate. ATP + Pyruvate + Orthophosphate <=> AMP + Phosphoenolpyruvate + Diphosphate (R00206, EC 2.7.9.1). Catalysed by pyruvate, orthophosphate dikinase: ppdK (K5K99_11730).
Pyruvate <=> Oxaloacetate. ATP + Pyruvate + HCO3- <=> ADP + Orthophosphate + Oxaloacetate (R00344, EC 6.4.1.1). Catalysed by pyruvate carboxylase: K5K99_08250.
2-Oxoglutarate <=> L-Glutamate. L-Glutamate + NADP+ + H2O <=> 2-Oxoglutarate + Ammonia + NADPH + H+ (R00248, EC 1.4.1.4). Catalysed by glutamate dehydrogenase (NADP+): gdhA (K5K99_09030).
Dihydropteroate <=> Dihydrofolate. ATP + Dihydropteroate + L-Glutamate <=> ADP + Orthophosphate + Dihydrofolate (R02237, EC 6.3.2.12, 6.3.2.17). Catalysed by dihydrofolate synthase / folylpolyglutamate synthase: K5K99_13635.
Dihydrofolate <=> Tetrahydrofolate. Tetrahydrofolate + NAD+ <=> Dihydrofolate + NADH + H+ (R00936, EC 1.5.1.3). Catalysed by dihydrofolate reductase: K5K99_09770.
Dihydrofolate <=> Tetrahydrofolate. Tetrahydrofolate + NADP+ <=> Dihydrofolate + NADPH + H+ (R00939, EC 1.5.1.3). Catalysed by dihydrofolate reductase: K5K99_09770.
5'-Methylthioadenosine <=> 5-Methylthio-D-ribose. 5'-Methylthioadenosine + H2O <=> Adenine + 5-Methylthio-D-ribose (R01401, EC 3.2.2.9). Catalysed by adenosylhomocysteine nucleosidase: mtnN, K5K99_07585.
5-Methylthio-D-ribose <=> S-Methyl-5-thio-D-ribose 1-phosphate. ATP + 5-Methylthio-D-ribose <=> ADP + S-Methyl-5-thio-D-ribose 1-phosphate (R04143, EC 2.7.1.100). Catalysed by 5-methylthioribose kinase: mtnK (K5K99_02630).
S-Methyl-5-thio-D-ribose 1-phosphate <=> S-Methyl-5-thio-D-ribulose 1-phosphate (R04420, EC 5.3.1.23). Catalysed by methylthioribose-1-phosphate isomerase: K5K99_02635.
3-Methyl-2-oxobutanoic acid <=> L-Valine. L-Valine + 2-Oxoglutarate <=> 3-Methyl-2-oxobutanoic acid + L-Glutamate (R01214, EC 2.6.1.42). Catalysed by branched-chain amino acid aminotransferase: K5K99_07150.
(S)-3-Methyl-2-oxopentanoic acid <=> L-Isoleucine. L-Isoleucine + 2-Oxoglutarate <=> (S)-3-Methyl-2-oxopentanoic acid + L-Glutamate (R02199, EC 2.6.1.42). Catalysed by branched-chain amino acid aminotransferase: K5K99_07150.
Glutaryl-CoA <=> Crotonoyl-CoA. Glutaryl-CoA + Electron-transferring flavoprotein <=> Crotonoyl-CoA + Reduced electron-transferring flavoprotein + CO2 (R02488, EC 1.3.8.6). Catalysed by glutaryl-CoA dehydrogenase: K5K99_01490, K5K99_07310.
3-(Imidazol-4-yl)-2-oxopropyl phosphate <=> L-Histidinol phosphate. L-Histidinol phosphate + 2-Oxoglutarate <=> 3-(Imidazol-4-yl)-2-oxopropyl phosphate + L-Glutamate (R03243, EC 2.6.1.9). Catalysed by histidinol-phosphate aminotransferase: hisC.
L-Histidinol phosphate <=> L-Histidinol. L-Histidinol phosphate + H2O <=> L-Histidinol + Orthophosphate (R03013, EC 3.1.3.15). Catalysed by histidinol-phosphatase (PHP family): K5K99_11160.
L-Glutamate <=> L-Glutamyl-tRNA(Glu). tRNA(Glu) + L-Glutamate + ATP <=> L-Glutamyl-tRNA(Glu) + Diphosphate + AMP (R05578, EC 6.1.1.24). Catalysed by nondiscriminating glutamyl-tRNA synthetase: gltX (K5K99_04525).
Coproporphyrinogen III <=> Protoporphyrinogen IX. Coproporphyrinogen III + 2 S-Adenosyl-L-methionine <=> Protoporphyrinogen IX + 2 CO2 + 2 L-Methionine + 2 5'-Deoxyadenosine (R06895, EC 1.3.98.3). Catalysed by oxygen-independent coproporphyrinogen III oxidase: hemW (K5K99_10710).
Protoporphyrin <=> Heme. Protoporphyrin + Fe2+ <=> Heme + 2 H+ (R00310, EC 4.98.1.1). Catalysed by protoporphyrin/coproporphyrin ferrochelatase: hemH (K5K99_07925).
Uridine <=> alpha-D-Ribose 1-phosphate. Uridine + Orthophosphate <=> Uracil + alpha-D-Ribose 1-phosphate (R01876, EC 2.4.2.2). Catalysed by pyrimidine-nucleoside phosphorylase: K5K99_02655.
D-Ribulose 1-phosphate <=> Glycerone phosphate. D-Ribulose 1-phosphate <=> Glycerone phosphate + Glycolaldehyde (R12696, EC 4.1.2.17). Catalysed by L-fuculose-phosphate aldolase: K5K99_02640.
Riboflavin <=> FMN. ATP + Riboflavin <=> ADP + FMN (R00549, EC 2.7.1.26). Catalysed by riboflavin kinase / FMN adenylyltransferase: ribF (K5K99_10715).
FMN <=> FAD. ATP + FMN <=> Diphosphate + FAD (R00161, EC 2.7.7.2). Catalysed by riboflavin kinase / FMN adenylyltransferase: ribF.
Adenylyl-[sulfur-carrier protein] <=> Thiocarboxy-[sulfur-carrier protein]. [Enzyme]-S-sulfanylcysteine + Adenylyl-[sulfur-carrier protein] + Reduced acceptor <=> AMP + Thiocarboxy-[sulfur-carrier protein] + [Enzyme]-cysteine + Acceptor (R07461, EC 2.8.1.4). Catalysed by tRNA uracil 4-sulfurtransferase: thiI (K5K99_13655).
4-Amino-5-hydroxymethyl-2-methylpyrimidine diphosphate + 2-(2-Carboxy-4-methylthiazol-5-yl)ethyl phosphate <=> Thiamin monophosphate. 4-Amino-5-hydroxymethyl-2-methylpyrimidine diphosphate + 2-(2-Carboxy-4-methylthiazol-5-yl)ethyl phosphate <=> Thiamin monophosphate + Diphosphate + CO2 (R10712, EC 2.5.1.3). Catalysed by thiamine-phosphate pyrophosphorylase: thiE.
1,4-Dihydroxy-2-naphthoate + all-trans-Polyprenyl diphosphate <=> Demethylmenaquinol. all-trans-Polyprenyl diphosphate + 1,4-Dihydroxy-2-naphthoate <=> Demethylmenaquinol + Diphosphate + CO2 (R10757, EC 2.5.1.74). Catalysed by 1,4-dihydroxy-2-naphthoate polyprenyltransferase: K5K99_00800, K5K99_03535, K5K99_06245.
N6-Acetyl-LL-2,6-diaminoheptanedioate <=> LL-2,6-Diaminoheptanedioate. N6-Acetyl-LL-2,6-diaminoheptanedioate + H2O <=> Acetate + LL-2,6-Diaminoheptanedioate (R02733, EC 3.5.1.47). Catalysed by N-acetyldiaminopimelate deacetylase: K5K99_08350.
(3S)-3-Hydroxyadipyl-CoA <=> 3-Oxoadipyl-CoA. (3S)-3-Hydroxyadipyl-CoA + NAD+ <=> 3-Oxoadipyl-CoA + NADH + H+ (R06941, EC 1.1.1.157). Catalysed by 3-hydroxybutyryl-CoA dehydrogenase: K5K99_01475, K5K99_01680, K5K99_07330.
Coproporphyrin III <=> Fe-coproporphyrin III. Fe-coproporphyrin III + 2 H+ <=> Coproporphyrin III + Fe2+ (R11329, EC 4.99.1.9). Catalysed by protoporphyrin/coproporphyrin ferrochelatase: hemH.
Nicotinate D-ribonucleotide <=> Deamino-NAD+. ATP + Nicotinate D-ribonucleotide <=> Diphosphate + Deamino-NAD+ (R03005, EC 2.7.7.18). Catalysed by nicotinate-nucleotide adenylyltransferase: K5K99_07085.
Deamino-NAD+ <=> NAD+. ATP + Deamino-NAD+ + Ammonia <=> AMP + Diphosphate + NAD+ (R00189, EC 6.3.1.5). Catalysed by NAD+ synthase: nadE (K5K99_11805).
L-Leucine <=> 4-Methyl-2-oxopentanoate. L-Leucine + 2-Oxoglutarate <=> 4-Methyl-2-oxopentanoate + L-Glutamate (R01090, EC 2.6.1.42). Catalysed by branched-chain amino acid aminotransferase: K5K99_07150.
4-Methyl-2-oxopentanoate + Thiamin diphosphate <=> 3-Methyl-1-hydroxybutyl-ThPP + CO2 (R07601, EC 1.2.4.4). Catalysed by 2-oxoisovalerate dehydrogenase E1 component subunit alpha: K5K99_11290; 2-oxoisovalerate dehydrogenase E1 component subunit beta: K5K99_11285.
3-Methyl-1-hydroxybutyl-ThPP + Enzyme N6-(lipoyl)lysine <=> [Dihydrolipoyllysine-residue (2-methylpropanoyl)transferase] S-(3-methylbutanoyl)dihydrolipoyllysine + Thiamin diphosphate (R07602, EC 1.2.4.4). Catalysed by 2-oxoisovalerate dehydrogenase E1 component subunit alpha: K5K99_11290; 2-oxoisovalerate dehydrogenase E1 component subunit beta: K5K99_11285.
[Dihydrolipoyllysine-residue (2-methylpropanoyl)transferase] S-(3-methylbutanoyl)dihydrolipoyllysine <=> 3-Methylbutanoyl-CoA + Enzyme N6-(dihydrolipoyl)lysine. 3-Methylbutanoyl-CoA + Enzyme N6-(dihydrolipoyl)lysine <=> CoA + [Dihydrolipoyllysine-residue (2-methylpropanoyl)transferase] S-(3-methylbutanoyl)dihydrolipoyllysine (R04097, EC 2.3.1.168). Catalysed by 2-oxoisovalerate dehydrogenase E2 component (dihydrolipoyl transacylase): K5K99_11280.
4-(Cytidine 5'-diphospho)-2-C-methyl-D-erythritol <=> 2-Phospho-4-(cytidine 5'-diphospho)-2-C-methyl-D-erythritol. 4-(Cytidine 5'-diphospho)-2-C-methyl-D-erythritol + ATP <=> 2-Phospho-4-(cytidine 5'-diphospho)-2-C-methyl-D-erythritol + ADP (R05634, EC 2.7.1.148). Catalysed by 4-diphosphocytidyl-2-C-methyl-D-erythritol kinase: ispE (K5K99_03745).
Pyruvate <=> L-Alanine. L-Alanine + 2-Oxoglutarate <=> Pyruvate + L-Glutamate (R00258, EC 2.6.1.2). Catalysed by alanine-synthesizing transaminase: K5K99_13880.
Anthraniloyl-CoA <=> 2-Methylquinolin-4-ol. Anthraniloyl-CoA + 2 Malonyl-CoA <=> 2-Methylquinolin-4-ol + 3 CO2 + 3 CoA (R12049, EC 2.3.1.-). Catalysed by acyl carrier protein: acpP (K5K99_01125), K5K99_08540.
Indoleglycerol phosphate <=> Indole. Indoleglycerol phosphate <=> Indole + D-Glyceraldehyde 3-phosphate (R02340, EC 4.2.1.20). Catalysed by tryptophan synthase alpha chain: K5K99_06510.
2-Dehydropantoate <=> (R)-Pantoate. (R)-Pantoate + NADP+ <=> 2-Dehydropantoate + NADPH + H+ (R02472, EC 1.1.1.169). Catalysed by 2-dehydropantoate 2-reductase: K5K99_11255, K5K99_11265.
2-Oxo-3-hydroxy-4-phosphobutanoate <=> O-Phospho-4-hydroxy-L-threonine. O-Phospho-4-hydroxy-L-threonine + 2-Oxoglutarate <=> 2-Oxo-3-hydroxy-4-phosphobutanoate + L-Glutamate (R05085, EC 2.6.1.52). Catalysed by phosphoserine aminotransferase: serC.
Adenosine <=> Inosine. Adenosine + H2O <=> Inosine + Ammonia (R01560, EC 3.5.4.4). Catalysed by adenosine deaminase: add (K5K99_01505).
Inosine <=> Hypoxanthine. Inosine + Orthophosphate <=> Hypoxanthine + alpha-D-Ribose 1-phosphate (R01863, EC 2.4.2.1). Catalysed by purine-nucleoside phosphorylase: K5K99_02690; purine-nucleoside phosphorylase: deoD.
Thiamin monophosphate <=> Thiamine. Thiamin monophosphate + H2O <=> Thiamine + Orthophosphate (R02135, EC 3.1.3.100). Catalysed by ribosome biogenesis GTPase / thiamine phosphate phosphatase: rsgA (K5K99_01165).
Thiamine <=> Thiamin diphosphate. ATP + Thiamine <=> AMP + Thiamin diphosphate (R00619, EC 2.7.6.2). Catalysed by thiamine pyrophosphokinase: K5K99_01155.
UDP-N-acetyl-alpha-D-glucosamine <=> UDP-2-acetamido-4-dehydro-2,6-dideoxyglucose. UDP-N-acetyl-alpha-D-glucosamine <=> UDP-2-acetamido-4-dehydro-2,6-dideoxyglucose + H2O (R10266, EC 4.2.1.135). Catalysed by UDP-N-acetylglucosamine 4,6-dehydratase: K5K99_13395.
2-trans,6-trans-Farnesal <=> Farnesoic acid. 2-trans,6-trans-Farnesal + NAD+ + H2O <=> Farnesoic acid + NADH + H+ (R08146, EC 1.2.1.3). Catalysed by aldehyde dehydrogenase (NAD+): K5K99_11060, K5K99_11835.
(Gal)1 (GlcNAc)2 (S)1 <=> (Gal)1 (GlcNAc)1 (S)1. G13074 + H2O <=> G01391 + N-Acetyl-D-glucosamine (R07809, EC 3.2.1.52). Catalysed by hexosaminidase: K5K99_04765.
(Gal)1 (GlcNAc)2 (S)2 <=> (Gal)1 (GlcNAc)1 (S)1. G13073 + H2O <=> G01391 + N-Acetyl-D-glucosamine 6-sulfate (R07810, EC 3.2.1.52). Catalysed by hexosaminidase: K5K99_04765.
Ammonia <=> L-Glutamine. ATP + L-Glutamate + Ammonia <=> ADP + Orthophosphate + L-Glutamine (R00253, EC 6.3.1.2). Catalysed by glutamine synthetase: glnA (K5K99_10925).
Indoleglycerol phosphate <=> L-Tryptophan. L-Serine + Indoleglycerol phosphate <=> L-Tryptophan + D-Glyceraldehyde 3-phosphate + H2O (R02722, EC 4.2.1.20). Catalysed by tryptophan synthase alpha chain: K5K99_06510.
Propanoyl-CoA <=> Propenoyl-CoA. Electron-transferring flavoprotein + Propanoyl-CoA <=> Reduced electron-transferring flavoprotein + Propenoyl-CoA (R04432, EC 1.3.8.1). Catalysed by butyryl-CoA dehydrogenase: K5K99_07325.
Ascorbate <=> L-Ascorbate 6-phosphate. Protein N(pi)-phospho-L-histidine + Ascorbate <=> Protein histidine + L-Ascorbate 6-phosphate (R07671, EC 2.7.1.194). Catalysed by ascorbate PTS system EIIB component: K5K99_06500; ascorbate PTS system EIIC component: K5K99_06505.
L-Ribulose 5-phosphate <=> D-Xylulose 5-phosphate (R05850, EC 5.1.3.4). Catalysed by L-ribulose-5-phosphate 4-epimerase: K5K99_06370.
L-Serine <=> Pyruvate. L-Serine <=> Pyruvate + Ammonia (R00220, EC 4.3.1.17). Catalysed by L-serine dehydratase: sdaAB (K5K99_14255), sdaAA (K5K99_14260).
3-Aminopropanal <=> beta-Alanine. 3-Aminopropanal + NAD+ + H2O <=> beta-Alanine + NADH + H+ (R00904, EC 1.2.1.3). Catalysed by aldehyde dehydrogenase (NAD+): K5K99_11060, K5K99_11835.
L-Glutamate + L-Cysteine <=> gamma-L-Glutamyl-L-cysteine. ATP + L-Glutamate + L-Cysteine <=> ADP + Orthophosphate + gamma-L-Glutamyl-L-cysteine (R00894, EC 6.3.2.2). Catalysed by glutamate---cysteine ligase / glutathione synthase: gshAB (K5K99_01060).
Decaprenol phosphate + UDP-N-acetyl-D-glucosamine <=> GlcNAc-pyrophosphoryldecaprenol. UDP-N-acetyl-D-glucosamine + Decaprenol phosphate <=> UMP + GlcNAc-pyrophosphoryldecaprenol (R12075, EC 2.7.8.35). Catalysed by UDP-GlcNAc:undecaprenyl-phosphate/decaprenyl-phosphate GlcNAc-1-phosphate transferase: K5K99_13450.
S-Adenosyl-L-methionine <=> S-Adenosyl-L-homocysteine. S-Adenosyl-L-methionine + DNA cytosine <=> S-Adenosyl-L-homocysteine + 5-Methylcytosine in DNA (R04858, EC 2.1.1.37). Catalysed by DNA (cytosine-5)-methyltransferase 1: K5K99_11595.
1D-myo-Inositol 3-phosphate <=> myo-Inositol. 1D-myo-Inositol 3-phosphate + H2O <=> myo-Inositol + Orthophosphate (R01187, EC 3.1.3.25). Catalysed by myo-inositol-1(or 4)-monophosphatase: K5K99_08785.
N4-Acetylaminobutanal <=> 4-Acetamidobutanoate. N4-Acetylaminobutanal + NAD+ + H2O <=> 4-Acetamidobutanoate + NADH + H+ (R05050, EC 1.2.1.3). Catalysed by aldehyde dehydrogenase (NAD+): K5K99_11060, K5K99_11835.
1-Acyl-sn-glycerol 3-phosphate <=> Phosphatidate. Phosphatidate + CoA <=> 1-Acyl-sn-glycerol 3-phosphate + Acyl-CoA (R02241, EC 2.3.1.51). Catalysed by 1-acyl-sn-glycerol-3-phosphate acyltransferase: K5K99_00465.
2,5-Dioxopentanoate <=> 2-Oxoglutarate. 2,5-Dioxopentanoate + NADP+ + H2O <=> 2-Oxoglutarate + NADPH + H+ (R00264, EC 1.2.1.3). Catalysed by aldehyde dehydrogenase (NAD+): K5K99_11060, K5K99_11835.
(S)-1-Pyrroline-5-carboxylate <=> L-Proline. L-Proline + NAD+ <=> (S)-1-Pyrroline-5-carboxylate + NADH + H+ (R01248, EC 1.5.1.2). Catalysed by pyrroline-5-carboxylate reductase: proC.
1,6-Anhydro-N-acetyl-beta-muramate <=> N-Acetylmuramic acid 6-phosphate. ATP + 1,6-Anhydro-N-acetyl-beta-muramate + H2O <=> ADP + N-Acetylmuramic acid 6-phosphate (R12755, EC 2.7.1.170). Catalysed by anhydro-N-acetylmuramic acid kinase: K5K99_00960.
Phosphatidate <=> CDP-diacylglycerol. CTP + Phosphatidate <=> Diphosphate + CDP-diacylglycerol (R01799, EC 2.7.7.41). Catalysed by phosphatidate cytidylyltransferase: K5K99_10785.
Dihydrolipoylprotein <=> Enzyme N6-(dihydrolipoyl)lysine. Dihydrolipoylprotein + Lipoyl-carrier protein E2 <=> Glycine cleavage system H + Enzyme N6-(dihydrolipoyl)lysine (R12432, EC 2.3.1.204). Catalysed by lipoyl-[GcvH]:protein N-lipoyltransferase: K5K99_11855.
L-Arogenate <=> L-Phenylalanine. L-Arogenate <=> L-Phenylalanine + H2O + CO2 (R00691, EC 4.2.1.51). Catalysed by prephenate dehydratase: pheA.
gamma-L-Glutamyl-L-cysteine <=> Glutathione. ATP + gamma-L-Glutamyl-L-cysteine + Glycine <=> ADP + Orthophosphate + Glutathione (R00497, EC 6.3.2.3). Catalysed by glutamate---cysteine ligase / glutathione synthase: gshAB.
Starch <=> D-Glucose 1-phosphate. Starch + Orthophosphate <=> Amylose + D-Glucose 1-phosphate (R02111, EC 2.4.1.1). Catalysed by pullulanase: pulA (K5K99_08635).
D-Glucose 1-phosphate <=> D-Glucose 6-phosphate (R08639, EC 5.4.2.2). Catalysed by phosphoglucomutase: K5K99_08455.
UDP-N-acetyl-alpha-D-glucosamine <=> UDP-N-acetyl-D-mannosamine (R00420, EC 5.1.3.14). Catalysed by UDP-N-acetylglucosamine 2-epimerase (non-hydrolysing): wecB (K5K99_08710), wecB (K5K99_13325).
D-Ribose 5-phosphate <=> 5-Phospho-alpha-D-ribose 1-diphosphate. ATP + D-Ribose 5-phosphate <=> AMP + 5-Phospho-alpha-D-ribose 1-diphosphate (R01049, EC 2.7.6.1). Catalysed by ribose-phosphate pyrophosphokinase: K5K99_03720.
2-Oxoadipate <=> Glutaryl-CoA. 2-Oxoadipate + CoA + NAD+ <=> Glutaryl-CoA + CO2 + NADH + H+ (R01933, EC 1.2.1.-). Catalysed by dihydrolipoyl dehydrogenase: lpdA.
Malonyl-[acyl-carrier protein] + Hexadecanoyl-[acp] <=> 3-Oxostearoyl-[acp]. Hexadecanoyl-[acp] + Malonyl-[acyl-carrier protein] <=> 3-Oxostearoyl-[acp] + Acyl-carrier protein + CO2 (R07762, EC 2.3.1.179). Catalysed by 3-oxoacyl-[acyl-carrier-protein] synthase II: fabF.
3-Oxostearoyl-[acp] <=> (3R)-3-Hydroxyoctadecanoyl-[acyl-carrier protein]. 3-Oxostearoyl-[acp] + NADPH + H+ <=> (3R)-3-Hydroxyoctadecanoyl-[acyl-carrier protein] + NADP+ (R07763, EC 1.1.1.100). Catalysed by 3-oxoacyl-[acyl-carrier protein] reductase: fabG, K5K99_01850, K5K99_03700.
(3R)-3-Hydroxyoctadecanoyl-[acyl-carrier protein] <=> (2E)-Octadecenoyl-[acp]. (3R)-3-Hydroxyoctadecanoyl-[acyl-carrier protein] <=> (2E)-Octadecenoyl-[acp] + H2O (R07764, EC 2.3.1.-, 4.2.1.-). Catalysed by 3-hydroxyacyl-[acyl-carrier-protein] dehydratase: fabZ.
(2E)-Octadecenoyl-[acp] <=> Octadecanoyl-[acyl-carrier protein]. (2E)-Octadecenoyl-[acp] + NADH + H+ <=> Octadecanoyl-[acyl-carrier protein] + NAD+ (R07765, EC 1.3.1.9). Catalysed by enoyl-[acyl-carrier protein] reductase I: fabI; enoyl-[acyl-carrier protein] reductase II: K5K99_01495, fabK.
Octanoic acid <=> [Lipoyl-carrier protein E2]-N6-octanoyl-L-lysine. ATP + Octanoic acid + Lipoyl-carrier protein E2 <=> [Lipoyl-carrier protein E2]-N6-octanoyl-L-lysine + AMP + Diphosphate (R12429, EC 6.3.1.20). Catalysed by lipoate---protein ligase: K5K99_04990.
CoA <=> Acyl-carrier protein. CoA + Apo-[acyl-carrier protein] <=> Adenosine 3',5'-bisphosphate + Acyl-carrier protein (R01625, EC 2.7.8.7). Catalysed by holo-[acyl-carrier protein] synthase: acpS (K5K99_01245).
Butanoyl-CoA <=> Acetoacetyl-CoA. Butanoyl-CoA + Acetoacetate <=> Butanoic acid + Acetoacetyl-CoA (R01365, EC 2.8.3.9). Catalysed by acetate CoA/acetoacetate CoA-transferase alpha subunit: K5K99_01670; acetate CoA/acetoacetate CoA-transferase beta subunit: K5K99_01665.
Acetoacetyl-CoA <=> Acetoacetate. Acetoacetyl-CoA + Acetate <=> Acetoacetate + Acetyl-CoA (R01359, EC 2.8.3.8). Catalysed by acetate CoA/acetoacetate CoA-transferase alpha subunit: K5K99_01670; acetate CoA/acetoacetate CoA-transferase beta subunit: K5K99_01665.
Acetoacetyl-CoA <=> (S)-3-Hydroxybutanoyl-CoA. (S)-3-Hydroxybutanoyl-CoA + NADP+ <=> Acetoacetyl-CoA + NADPH + H+ (R01976, EC 1.1.1.157). Catalysed by 3-hydroxybutyryl-CoA dehydrogenase: K5K99_01475, K5K99_01680, K5K99_07330.
Crotonoyl-CoA <=> Butanoyl-CoA. Butanoyl-CoA + NAD+ <=> Crotonoyl-CoA + NADH + H+ (R01171, EC 1.3.1.44). Catalysed by enoyl-[acyl-carrier protein] reductase / trans-2-enoyl-CoA reductase (NAD+): K5K99_00370.
Propanoyl-CoA <=> Propanoyl phosphate. Propanoyl-CoA + Orthophosphate <=> Propanoyl phosphate + CoA (R00921, EC 2.3.1.8). Catalysed by phosphate acetyltransferase: pta.
Propanoyl-CoA <=> Enzyme N6-(S-propyldihydrolipoyl)lysine. Propanoyl-CoA + Enzyme N6-(dihydrolipoyl)lysine <=> CoA + Enzyme N6-(S-propyldihydrolipoyl)lysine (R10998, EC 2.3.1.168). Catalysed by 2-oxoisovalerate dehydrogenase E2 component (dihydrolipoyl transacylase): K5K99_11280.
Fumarate <=> L-Aspartate. L-Aspartate <=> Fumarate + Ammonia (R00490, EC 4.3.1.1). Catalysed by aspartate ammonia-lyase: K5K99_10405.
L-Glutamate <=> L-Glutamine. L-Glutamine + H2O <=> L-Glutamate + Ammonia (R00256, EC 3.5.1.2, 6.3.5.5). Catalysed by carbamoyl-phosphate synthase large subunit: carB; carbamoyl-phosphate synthase small subunit: K5K99_09275; phosphoribosylformylglycinamidine synthase subunit PurQ / glutaminase: purQ.
L-Glutamate <=> D-Glutamate (R00260, EC 5.1.1.3). Catalysed by glutamate racemase: racE (K5K99_08330).
Pyridoxine <=> Pyridoxine phosphate. ATP + Pyridoxine <=> ADP + Pyridoxine phosphate (R01909, EC 2.7.1.35). Catalysed by pyridoxine kinase: K5K99_07355, K5K99_13750.
Glycine <=> L-2-Amino-3-oxobutanoic acid. Acetyl-CoA + Glycine <=> CoA + L-2-Amino-3-oxobutanoic acid (R00371, EC 2.3.1.29). Catalysed by glycine C-acetyltransferase: K5K99_07400.
Ammonia <=> Carbamoyl phosphate. ATP + Ammonia + HCO3- <=> ADP + Carbamoyl phosphate + H2O (R00150, EC 2.7.2.2). Catalysed by carbamate kinase: arcC (K5K99_12360).
L-Aspartate <=> D-Aspartate (R00491, EC 5.1.1.13). Catalysed by aspartate racemase: K5K99_06815.
Acetaldehyde <=> Acetate. Acetaldehyde + NAD+ + H2O <=> Acetate + NADH + H+ (R00710, EC 1.2.1.3). Catalysed by aldehyde dehydrogenase (NAD+): K5K99_11060, K5K99_11835.
alpha-D-Ribose 1,2-cyclic phosphate 5-phosphate <=> D-Ribose 1,5-bisphosphate. alpha-D-Ribose 1,2-cyclic phosphate 5-phosphate + H2O <=> D-Ribose 1,5-bisphosphate (R10205, EC 3.1.4.55). Catalysed by phosphoribosyl 1,2-cyclic phosphate phosphodiesterase: K5K99_06730.
(S)-Lactate <=> Lactoyl-CoA. Lactoyl-CoA + Propanoate <=> (S)-Lactate + Propanoyl-CoA (R01449, EC 2.8.3.1). Catalysed by propionate CoA-transferase: K5K99_00345, K5K99_00375.
Pyruvate <=> Acetyl phosphate. Pyruvate + Orthophosphate + Oxygen <=> Acetyl phosphate + Hydrogen peroxide + CO2 (R00207, EC 1.2.3.3). Catalysed by pyruvate oxidase: spxB (K5K99_04895).
Acetyl phosphate <=> Acetate. Acetyl phosphate + H2O <=> Acetate + Orthophosphate (R00317, EC 3.6.1.7). Catalysed by acylphosphatase: K5K99_08485.
Pyruvate <=> Acetyl-CoA. Acetyl-CoA + Formate <=> CoA + Pyruvate (R00212, EC 2.3.1.54). Catalysed by formate C-acetyltransferase: pflB (K5K99_09200).
Pyruvate <=> (S)-Lactate. (S)-Lactate + NAD+ <=> Pyruvate + NADH + H+ (R00703, EC 1.1.1.27). Catalysed by L-lactate dehydrogenase: K5K99_02420, K5K99_03130.
Pyruvate <=> (R)-Lactate. (R)-Lactate + NAD+ <=> Pyruvate + NADH + H+ (R00704, EC 1.1.1.28). Catalysed by D-lactate dehydrogenase: K5K99_09860.
Pyruvate <=> L-Cysteine. L-Cysteine + H2O <=> Hydrogen sulfide + Pyruvate + Ammonia (R00782, EC 4.4.1.13). Catalysed by cysteine-S-conjugate beta-lyase: K5K99_00200, K5K99_05880; cysteine-S-conjugate beta-lyase: K5K99_07515, K5K99_12585.
L-Cystine <=> Thiocysteine. L-Cystine + H2O <=> Pyruvate + Ammonia + Thiocysteine (R02408, EC 4.4.1.13). Catalysed by cysteine-S-conjugate beta-lyase: K5K99_00200, K5K99_05880; cysteine-S-conjugate beta-lyase: K5K99_07515, K5K99_12585.
D-Alanine <=> D-Alanyl-D-alanine. ATP + 2 D-Alanine <=> ADP + Orthophosphate + D-Alanyl-D-alanine (R01150, EC 6.3.2.4). Catalysed by D-alanine-D-alanine ligase: K5K99_01260, K5K99_01340.
D-Alanine <=> O-D-Alanyl-poly(ribitol phosphate). ATP + D-Alanine + Poly(ribitol phosphate) <=> AMP + Diphosphate + O-D-Alanyl-poly(ribitol phosphate) (R02718, EC 6.1.1.13). Catalysed by D-alanine--poly(phosphoribitol) ligase subunit 1: dltA (K5K99_08075); D-alanine--poly(phosphoribitol) ligase subunit 2: dltC (K5K99_08085).
L-Cysteine + [Enzyme]-cysteine <=> [Enzyme]-S-sulfanylcysteine. [Enzyme]-cysteine + L-Cysteine <=> [Enzyme]-S-sulfanylcysteine + L-Alanine (R07460, EC 2.8.1.7). Catalysed by cysteine desulfurase: K5K99_11140, K5K99_13660.
Phosphoenolpyruvate <=> Pyruvate. Nucleoside triphosphate + Pyruvate <=> NDP + Phosphoenolpyruvate (R02320, EC 2.7.1.40). Catalysed by pyruvate kinase: pyk.
2-Oxoglutarate <=> Succinyl-CoA. 2-Oxoglutarate + CoA + NAD+ <=> Succinyl-CoA + CO2 + NADH + H+ (R08549, EC 1.2.1.105). Catalysed by dihydrolipoyl dehydrogenase: lpdA.
D-Glutamate <=> D-Glutamine. D-Glutamine + H2O <=> D-Glutamate + Ammonia (R01579, EC 3.5.1.2). Catalysed by phosphoribosylformylglycinamidine synthase subunit PurQ / glutaminase: purQ.
2-Hydroxy-6-oxoocta-2,4,7-trienoate <=> 3-Vinylcatechol. 3-Vinylcatechol + Oxygen <=> 2-Hydroxy-6-oxoocta-2,4,7-trienoate (R05404, EC 1.13.11.2). Catalysed by catechol 2,3-dioxygenase: K5K99_07845, K5K99_12975.
2-Methylpropanoyl-CoA <=> 2-Methylprop-2-enoyl-CoA. 2-Methylpropanoyl-CoA + Acceptor <=> 2-Methylprop-2-enoyl-CoA + Reduced acceptor (R02661, EC 1.3.8.1). Catalysed by butyryl-CoA dehydrogenase: K5K99_07325.
(S)-Methylmalonate semialdehyde <=> Methylmalonate. (S)-Methylmalonate semialdehyde + NAD+ + H2O <=> Methylmalonate + NADH + H+ (R03869, EC 1.2.1.3). Catalysed by aldehyde dehydrogenase (NAD+): K5K99_11060, K5K99_11835.
2-Methylpropanoyl-CoA <=> [Dihydrolipoyllysine-residue (2-methylpropanoyl)transferase] S-(2-methylpropanoyl)dihydrolipoyllysine. 2-Methylpropanoyl-CoA + Enzyme N6-(dihydrolipoyl)lysine <=> CoA + [Dihydrolipoyllysine-residue (2-methylpropanoyl)transferase] S-(2-methylpropanoyl)dihydrolipoyllysine (R02662, EC 2.3.1.168). Catalysed by 2-oxoisovalerate dehydrogenase E2 component (dihydrolipoyl transacylase): K5K99_11280.
2-Phenylacetamide <=> Phenylacetic acid. 2-Phenylacetamide + H2O <=> Phenylacetic acid + Ammonia (R02540, EC 3.5.1.4). Catalysed by amidase: K5K99_10635.
Glycerone phosphate <=> Methylglyoxal. Glycerone phosphate <=> Methylglyoxal + Orthophosphate (R01016, EC 4.2.3.3). Catalysed by methylglyoxal synthase: K5K99_00870.
GTP <=> Guanosine 3'-diphosphate 5'-triphosphate. ATP + GTP <=> AMP + Guanosine 3'-diphosphate 5'-triphosphate (R00429, EC 2.7.6.5). Catalysed by GTP diphosphokinase / guanosine-3',5'-bis(diphosphate) 3'-diphosphatase: K5K99_00540; GTP pyrophosphokinase: K5K99_00250, K5K99_00560.
Guanosine 3',5'-bis(diphosphate) <=> GDP. Guanosine 3',5'-bis(diphosphate) + H2O <=> GDP + Diphosphate (R00336, EC 3.1.7.2). Catalysed by GTP diphosphokinase / guanosine-3',5'-bis(diphosphate) 3'-diphosphatase: K5K99_00540.
GDP <=> GTP. GTP + Pyruvate <=> GDP + Phosphoenolpyruvate (R00430, EC 2.7.1.40). Catalysed by pyruvate kinase: pyk.
Guanine <=> GMP. GMP + Diphosphate <=> Guanine + 5-Phospho-alpha-D-ribose 1-diphosphate (R01229, EC 2.4.2.22, 2.4.2.8). Catalysed by hypoxanthine phosphoribosyltransferase: hpt (K5K99_03170); xanthine phosphoribosyltransferase: K5K99_11905.
Xanthine <=> Xanthosine 5'-phosphate. Xanthosine 5'-phosphate + Diphosphate <=> Xanthine + 5-Phospho-alpha-D-ribose 1-diphosphate (R02142, EC 2.4.2.22, 2.4.2.8). Catalysed by hypoxanthine phosphoribosyltransferase: hpt; xanthine phosphoribosyltransferase: K5K99_11905.
Xanthosine <=> Xanthine. Xanthosine + Orthophosphate <=> Xanthine + alpha-D-Ribose 1-phosphate (R02297, EC 2.4.2.1). Catalysed by purine-nucleoside phosphorylase: K5K99_02690; purine-nucleoside phosphorylase: deoD.
Deoxyguanosine <=> Guanine. Deoxyguanosine + Orthophosphate <=> Guanine + 2-Deoxy-D-ribose 1-phosphate (R01969, EC 2.4.2.1). Catalysed by purine-nucleoside phosphorylase: K5K99_02690; purine-nucleoside phosphorylase: deoD.
GTP <=> dGTP. GTP + Formate <=> dGTP + CO2 + H2O (R11633, EC 1.1.98.6). Catalysed by ribonucleoside-triphosphate reductase (formate): nrdD (K5K99_04925).
Dihydrofolate <=> Folate. Dihydrofolate + NAD+ <=> Folate + NADH + H+ (R02235, EC 1.5.1.3). Catalysed by dihydrofolate reductase: K5K99_09770.
Folate <=> Tetrahydrofolate. Tetrahydrofolate + 2 NAD+ <=> Folate + 2 NADH + 2 H+ (R00937, EC 1.5.1.3). Catalysed by dihydrofolate reductase: K5K99_09770.
Tetrahydrofolate <=> Folinic acid. Folinic acid + L-Glutamate <=> Tetrahydrofolate + N-Formyl-L-glutamate (R03189, EC 2.1.2.5). Catalysed by glutamate formiminotransferase / 5-formyltetrahydrofolate cyclo-ligase: ftcD.
Folinic acid <=> 5,10-Methenyltetrahydrofolate. ATP + Folinic acid + H+ <=> ADP + Orthophosphate + 5,10-Methenyltetrahydrofolate (R02301, EC 6.3.3.2). Catalysed by glutamate formiminotransferase / 5-formyltetrahydrofolate cyclo-ligase: ftcD; 5-formyltetrahydrofolate cyclo-ligase: K5K99_10980.
Tetrahydrofolate <=> 10-Formyltetrahydrofolate. L-Methionyl-tRNA + 10-Formyltetrahydrofolate <=> Tetrahydrofolate + N-Formylmethionyl-tRNA (R03940, EC 2.1.2.9). Catalysed by methionyl-tRNA formyltransferase: fmt (K5K99_01185).
